modelSCE_Hemoglobin (edkerk/pcSecYeastSpecies): Reactions with no subsystem (part 2 of 121)
Organism: Saccharomyces cerevisiae S288C
21256 reactions and 874 genes.

248. hydrogen peroxide reductase (thioredoxin)
   hydrogen peroxide + TRX1 -> 2 H2O + TRX1 disulphide  (cytoplasm)
   Genes: TSA2 [YDR453C] and TRX1 [YLR043C]

249. thioredoxin reductase (NADPH)
   H+ + NADPH + TRX1 disulphide -> NADP(+) + TRX1  (cytoplasm)
   Genes: TRR1 [YDR353W] and TRX1 [YLR043C]

250. NADPH2:quinone oxidoreductase
   NADP(+) + 2 1,4-benzosemiquinone -> H+ + NADPH + 2 quinone  (cytoplasm)
   Genes: ZTA1 [YBR046C]

251. NADPH2:quinone oxidoreductase
   H+ + NADPH + 2 quinone -> NADP(+) + 2 1,4-benzosemiquinone  (cytoplasm)
   Genes: ZTA1 [YBR046C]

252. Benzil reductase ((S)-benzoin forming) IRC24 (EC 1.1.1.320) (Increased recombination centers protein 24)
   NADP(+) + (S)-benzoin -> H+ + NADPH + benzil  (cytoplasm)
   Genes: IRC24 [YIR036C]

253. Benzil reductase ((S)-benzoin forming) IRC24 (EC 1.1.1.320) (Increased recombination centers protein 24)
   H+ + NADPH + benzil -> NADP(+) + (S)-benzoin  (cytoplasm)
   Genes: IRC24 [YIR036C]

254. 4-Aminobutyraldehyde:NAD+ oxidoreductase
   H2O + NADP(+) + 4-aminobutanal -> 2 H+ + NADPH + gamma-aminobutyrate  (cytoplasm)
   Genes: HFD1 [YMR110C]

255. 4-Aminobutyraldehyde:NAD+ oxidoreductase
   2 H+ + NADPH + gamma-aminobutyrate -> H2O + NADP(+) + 4-aminobutanal  (cytoplasm)
   Genes: HFD1 [YMR110C]

256. 4-aminobutanal:NAD+ 1-oxidoreductase; 4-aminobutyraldehyde:NAD+ oxidoreductase
   NAD + H2O + 4-aminobutanal -> 2 H+ + NADH + gamma-aminobutyrate  (cytoplasm)
   Genes: HFD1 [YMR110C]

257. Pyridoxine:NADP+ 4-oxidoreductase
   NADP(+) + pyridoxine -> H+ + NADPH + pyridoxal  (cytoplasm)
   Genes: YPR127W

258. pyridoxal oxidase
   2 H2O + ammonium + 0.5 oxygen + pyridoxal -> 2 hydrogen peroxide + pyridoxamine  (cytoplasm)
   Genes: PDX3 [YBR035C]

259. pyridoxamine kinase
   ATP + pyridoxamine -> H+ + ADP + pyridoxamine 5'-phosphate  (cytoplasm)

260. pyridoxamine 5'-phosphate oxidase
   H2O + oxygen + pyridoxamine 5'-phosphate -> ammonium + hydrogen peroxide + pyridoxal 5'-phosphate  (cytoplasm)
   Genes: PDX3 [YBR035C]

261. pyridoxine 5'-phosphate oxidase
   hydrogen peroxide + pyridoxal 5'-phosphate -> oxygen + pyridoxine 5'-phosphate  (cytoplasm)
   Genes: PDX3 [YBR035C]

262. pyridoxine 5'-phosphate oxidase
   oxygen + pyridoxine 5'-phosphate -> hydrogen peroxide + pyridoxal 5'-phosphate  (cytoplasm)
   Genes: PDX3 [YBR035C]

263. D-ribose 5-phosphate,D-glyceraldehyde 3-phosphate pyridoxal 5-phosphate-lyase (glutamine-hydrolyzing)
   H+ + 3 H2O + phosphate + L-glutamate + pyridoxal 5'-phosphate -> L-glutamine + glyceraldehyde 3-phosphate + aldehydo-D-ribose 5-phosphate  (cytoplasm)
   Genes: SNO3 [YFL060C] Closed in the default model.

264. glyceraldehyde-3-phosphate dehydrogenase
   NAD + phosphate + glyceraldehyde 3-phosphate -> H+ + NADH + 1,3-bisphospho-D-glycerate  (cytoplasm)
   Genes: TDH3 [YGR192C]

265. diphosphoglyceromutase
   1,3-bisphospho-D-glycerate -> H+ + 2,3-bisphospho-D-glyceric acid  (cytoplasm)
   Genes: GPM1 [YKL152C]

266. diphosphoglyceromutase
   H+ + 2,3-bisphospho-D-glyceric acid -> 1,3-bisphospho-D-glycerate  (cytoplasm)
   Genes: GPM1 [YKL152C]

267. glyceraldehyde-3-phosphate dehydrogenase
   H+ + NADH + 1,3-bisphospho-D-glycerate -> NAD + phosphate + glyceraldehyde 3-phosphate  (cytoplasm)
   Genes: TDH3 [YGR192C]

268. glyceraldehyde-3-phosphate dehydrogenase
   NAD + phosphate + glyceraldehyde 3-phosphate -> H+ + NADH + 1,3-bisphospho-D-glycerate  (cytoplasm)
   Genes: TDH1 [YJL052W]

269. glyceraldehyde-3-phosphate dehydrogenase
   H+ + NADH + 1,3-bisphospho-D-glycerate -> NAD + phosphate + glyceraldehyde 3-phosphate  (cytoplasm)
   Genes: TDH1 [YJL052W]

270. glyceraldehyde-3-phosphate dehydrogenase
   NAD + phosphate + glyceraldehyde 3-phosphate -> H+ + NADH + 1,3-bisphospho-D-glycerate  (cytoplasm)
   Genes: TDH2 [YJR009C]

271. glyceraldehyde-3-phosphate dehydrogenase
   H+ + NADH + 1,3-bisphospho-D-glycerate -> NAD + phosphate + glyceraldehyde 3-phosphate  (cytoplasm)
   Genes: TDH2 [YJR009C]

272. transaldolase
   glyceraldehyde 3-phosphate + sedoheptulose 7-phosphate -> D-erythrose 4-phosphate + D-fructose 6-phosphate  (cytoplasm)
   Genes: NQM1 [YGR043C]

273. 3-deoxy-D-arabino-heptulosonate 7-phosphate synthetase
   H2O + D-erythrose 4-phosphate + phosphoenolpyruvate -> phosphate + 7-phospho-2-dehydro-3-deoxy-D-arabino-heptonic acid  (cytoplasm)
   Genes: ARO4 [YBR249C]

274. 3-dehydroquinate synthase
   7-phospho-2-dehydro-3-deoxy-D-arabino-heptonic acid -> phosphate + 3-dehydroquinate  (cytoplasm)
   Genes: ARO1 [YDR127W]

275. 3-dehydroquinate dehydratase
   3-dehydroquinate -> H2O + 3-dehydroshikimate  (cytoplasm)
   Genes: ARO1 [YDR127W]

276. shikimate dehydrogenase
   H+ + NADPH + 3-dehydroshikimate -> NADP(+) + shikimate  (cytoplasm)
   Genes: ARO1 [YDR127W]

277. Xylitol:NADP+ 4-oxidoreductase (L-xylulose-forming)
   H+ + NADPH + L-xylulose <-> NADP(+) + xylitol  (cytoplasm)

278. 3-Oxopropanoate:NADP+ oxidoreductase (decarboxylating, CoA-acetylating)
   NADP(+) + coenzyme A + 3-oxopropanoate -> NADPH + acetyl-CoA + carbon dioxide  (cytoplasm)

279. alcohol acetyltransferase (isoamyl alcohol)
   acetyl-CoA + isoamylol -> coenzyme A + isoamyl acetate  (cytoplasm)
   Genes: ATF1 [YOR377W]

280. alcohol acetyltransferase (isobutyl alcohol)
   acetyl-CoA + isobutanol -> coenzyme A + isobutyl acetate  (cytoplasm)
   Genes: ATF2 [YGR177C]

281. isobutyl acetate-hydrolyzing esterase
   H2O + isobutyl acetate -> H+ + acetate + isobutanol  (cytoplasm)
   Genes: IAH1 [YOR126C]

282. alcohol acetyltransferase (isobutyl alcohol)
   acetyl-CoA + isobutanol -> coenzyme A + isobutyl acetate  (cytoplasm)
   Genes: ATF1 [YOR377W]

283. alcohol acetyltransferase (phenylethanol alcohol)
   acetyl-CoA + 2-phenylethanol -> coenzyme A + phenethyl acetate  (cytoplasm)
   Genes: ATF2 [YGR177C]

284. alcohol acetyltransferase (phenylethanol alcohol)
   acetyl-CoA + 2-phenylethanol -> coenzyme A + phenethyl acetate  (cytoplasm)
   Genes: ATF1 [YOR377W]

285. carnitine O-acetyltransferase
   acetyl-CoA + (R)-carnitine -> coenzyme A + O-acetylcarnitine  (cytoplasm)
   Genes: YAT1 [YAR035W]

286. carnitine O-acetyltransferase
   acetyl-CoA + (R)-carnitine -> coenzyme A + O-acetylcarnitine  (cytoplasm)
   Genes: YAT2 [YER024W]

287. homoserine O-trans-acetylase
   acetyl-CoA + L-homoserine -> coenzyme A + O-acetyl-L-homoserine  (cytoplasm)
   Genes: MET2 [YNL277W]

288. O-acetylhomoserine (thiol)-lyase
   O-acetyl-L-homoserine + methanethiol -> H+ + L-methionine + acetate  (cytoplasm)
   Genes: MET17 [YLR303W]

289. O-acetylhomoserine (thiol)-lyase
   O-acetyl-L-homoserine + hydrogen sulfide -> H+ + L-homocysteine + acetate  (cytoplasm)
   Genes: MET17 [YLR303W]

290. O4-succinyl-L-homoserine:hydrogen sulfide S-(3-amino-3-carboxypropyl)transferase; O-succinyl-L-homoserine succinate-lyase (adding hydrogen sulfide)
   L-homocysteine + succinate -> hydrogen sulfide + O-succinyl-L-homoserine  (cytoplasm)
   Genes: STR2 [YJR130C]

291. cysteine synthase
   hydrogen sulfide + O-acetyl-L-serine -> H+ + acetate + L-cysteine  (cytoplasm)
   Genes: MET17 [YLR303W]

292. cysteinyl-tRNA synthetase
   ATP + L-cysteine + tRNA(Cys) -> AMP + diphosphate + Cys-tRNA(Cys)  (cytoplasm)
   Genes: CRS1 [YNL247W]

293. r_Q0085_peptide_translation
   1042 H2O + 521 ATP + 521 GTP + 15 Ala-tRNA(Ala) + 4 Arg-tRNA(Arg) + 14 Asn-tRNA(Asn) + 4 Asp-tRNA(Asp) + Cys-tRNA(Cys) + 5 Gln-tRNA(Gln) + 4 Glu-tRNA(Glu) + 17 Gly-tRNA(Gly) + 4 His-tRNA(His) + 34 Ile-tRNA(Ile) + 46 Leu-tRNA(Leu) + 5 Lys-tRNA(Lys) + 12 Met-tRNA(Met) + 22 Phe-tRNA(Phe) + 8 Pro-tRNA(Pro) + 18 Ser-tRNA(Ser) + 18 Thr-tRNA(Thr) + 5 Trp-tRNA(Trp) + 11 Tyr-tRNA(Tyr) + 13 Val-tRNA(Val) -> 1042 H+ + 1042 phosphate + 521 ADP + 521 GDP + 15 tRNA(Ala) + 4 tRNA(Arg) + 14 tRNA(Asn) + 4 tRNA(Asp) + tRNA(Cys) + 5 tRNA(Gln) + 4 tRNA(Glu) + 17 tRNA(Gly) + 4 tRNA(His) + 34 tRNA(Ile) + 46 tRNA(Leu) + 5 tRNA(Lys) + 12 tRNA(Met) + 22 tRNA(Phe) + 8 tRNA(Pro) + 18 tRNA(Ser) + 18 tRNA(Thr) + 5 tRNA(Trp) + 11 tRNA(Tyr) + 13 tRNA(Val) + Q0085_peptide  (cytoplasm)

294. arginyl-tRNA synthetase
   ATP + L-arginine + tRNA(Arg) -> AMP + diphosphate + Arg-tRNA(Arg)  (cytoplasm)
   Genes: YDR341C

295. L-arginyl-tRNA(Arg):protein arginyltransferase
   Arg-tRNA(Arg) + Protein -> H+ + tRNA(Arg) + L-Arginyl-protein  (cytoplasm)
   Genes: ATE1 [YGL017W]

296. L-arginyl-tRNA(Arg):protein arginyltransferase
   H+ + tRNA(Arg) + L-Arginyl-protein -> Arg-tRNA(Arg) + Protein  (cytoplasm)
   Genes: ATE1 [YGL017W]

297. r_Q0080_peptide_translation
   198 H2O + 99 ATP + 99 GTP + 2 Arg-tRNA(Arg) + Asn-tRNA(Asn) + 3 Gln-tRNA(Gln) + Gly-tRNA(Gly) + 4 Ile-tRNA(Ile) + 12 Leu-tRNA(Leu) + Lys-tRNA(Lys) + 5 Met-tRNA(Met) + 7 Phe-tRNA(Phe) + 3 Pro-tRNA(Pro) + 3 Ser-tRNA(Ser) + 2 Thr-tRNA(Thr) + 3 Tyr-tRNA(Tyr) + 2 Val-tRNA(Val) -> 198 H+ + 198 phosphate + 99 ADP + 99 GDP + 2 tRNA(Arg) + tRNA(Asn) + 3 tRNA(Gln) + tRNA(Gly) + 4 tRNA(Ile) + 12 tRNA(Leu) + tRNA(Lys) + 5 tRNA(Met) + 7 tRNA(Phe) + 3 tRNA(Pro) + 3 tRNA(Ser) + 2 tRNA(Thr) + 3 tRNA(Tyr) + 2 tRNA(Val) + Q0080_peptide  (cytoplasm)

298. Asparaginyl-tRNA synthetase
   ATP + L-asparagine + tRNA(Asn) -> AMP + diphosphate + Asn-tRNA(Asn)  (cytoplasm)
   Genes: DED81 [YHR019C]

299. r_Q0105_peptide_translation
   1546 H2O + 773 ATP + 773 GTP + 22 Ala-tRNA(Ala) + 11 Arg-tRNA(Arg) + 20 Asn-tRNA(Asn) + 8 Asp-tRNA(Asp) + 4 Cys-tRNA(Cys) + 6 Gln-tRNA(Gln) + 5 Glu-tRNA(Glu) + 25 Gly-tRNA(Gly) + 13 His-tRNA(His) + 40 Ile-tRNA(Ile) + 43 Leu-tRNA(Leu) + 7 Lys-tRNA(Lys) + 18 Met-tRNA(Met) + 36 Phe-tRNA(Phe) + 19 Pro-tRNA(Pro) + 28 Ser-tRNA(Ser) + 16 Thr-tRNA(Thr) + 7 Trp-tRNA(Trp) + 21 Tyr-tRNA(Tyr) + 37 Val-tRNA(Val) -> 1546 H+ + 1546 phosphate + 773 ADP + 773 GDP + 22 tRNA(Ala) + 11 tRNA(Arg) + 20 tRNA(Asn) + 8 tRNA(Asp) + 4 tRNA(Cys) + 6 tRNA(Gln) + 5 tRNA(Glu) + 25 tRNA(Gly) + 13 tRNA(His) + 40 tRNA(Ile) + 43 tRNA(Leu) + 7 tRNA(Lys) + 18 tRNA(Met) + 36 tRNA(Phe) + 19 tRNA(Pro) + 28 tRNA(Ser) + 16 tRNA(Thr) + 7 tRNA(Trp) + 21 tRNA(Tyr) + 37 tRNA(Val) + Q0105_peptide  (cytoplasm)

300. Aspartyl-tRNA synthetase
   ATP + L-aspartate + tRNA(Asp) -> AMP + diphosphate + Asp-tRNA(Asp)  (cytoplasm)
   Genes: DPS1 [YLL018C]

301. r_Q0130_peptide_translation
   310 H2O + 155 ATP + 155 GTP + 10 Ala-tRNA(Ala) + Arg-tRNA(Arg) + 2 Asn-tRNA(Asn) + Asp-tRNA(Asp) + Cys-tRNA(Cys) + Gln-tRNA(Gln) + Glu-tRNA(Glu) + 10 Gly-tRNA(Gly) + 9 Ile-tRNA(Ile) + 12 Leu-tRNA(Leu) + 2 Lys-tRNA(Lys) + 4 Met-tRNA(Met) + 6 Phe-tRNA(Phe) + 2 Pro-tRNA(Pro) + 5 Ser-tRNA(Ser) + 3 Thr-tRNA(Thr) + Tyr-tRNA(Tyr) + 6 Val-tRNA(Val) -> 310 H+ + 310 phosphate + 155 ADP + 155 GDP + 10 tRNA(Ala) + tRNA(Arg) + 2 tRNA(Asn) + tRNA(Asp) + tRNA(Cys) + tRNA(Gln) + tRNA(Glu) + 10 tRNA(Gly) + 9 tRNA(Ile) + 12 tRNA(Leu) + 2 tRNA(Lys) + 4 tRNA(Met) + 6 tRNA(Phe) + 2 tRNA(Pro) + 5 tRNA(Ser) + 3 tRNA(Thr) + tRNA(Tyr) + 6 tRNA(Val) + Q0130_peptide  (cytoplasm)

302. glutaminyl-tRNA synthetase
   L-glutamine + ATP + tRNA(Gln) -> AMP + diphosphate + Gln-tRNA(Gln)  (cytoplasm)
   Genes: GLN4 [YOR168W]

303. r_Q0250_peptide_translation
   1010 H2O + 505 ATP + 505 GTP + 15 Ala-tRNA(Ala) + 5 Arg-tRNA(Arg) + 8 Asn-tRNA(Asn) + 14 Asp-tRNA(Asp) + 4 Cys-tRNA(Cys) + 9 Gln-tRNA(Gln) + 16 Glu-tRNA(Glu) + 12 Gly-tRNA(Gly) + 5 His-tRNA(His) + 26 Ile-tRNA(Ile) + 29 Leu-tRNA(Leu) + 8 Lys-tRNA(Lys) + 9 Met-tRNA(Met) + 12 Phe-tRNA(Phe) + 13 Pro-tRNA(Pro) + 13 Ser-tRNA(Ser) + 16 Thr-tRNA(Thr) + 5 Trp-tRNA(Trp) + 14 Tyr-tRNA(Tyr) + 19 Val-tRNA(Val) -> 1010 H+ + 1010 phosphate + 505 ADP + 505 GDP + 15 tRNA(Ala) + 5 tRNA(Arg) + 8 tRNA(Asn) + 14 tRNA(Asp) + 4 tRNA(Cys) + 9 tRNA(Gln) + 16 tRNA(Glu) + 12 tRNA(Gly) + 5 tRNA(His) + 26 tRNA(Ile) + 29 tRNA(Leu) + 8 tRNA(Lys) + 9 tRNA(Met) + 12 tRNA(Phe) + 13 tRNA(Pro) + 13 tRNA(Ser) + 16 tRNA(Thr) + 5 tRNA(Trp) + 14 tRNA(Tyr) + 19 tRNA(Val) + Q0250_peptide  (cytoplasm)

304. glutamyl-tRNA synthetase
   L-glutamate + ATP + tRNA(Glu) -> AMP + diphosphate + Glu-tRNA(Glu)  (cytoplasm)
   Genes: GUS1 [YGL245W]

305. r_Q0275_peptide_translation
   1082 H2O + 541 ATP + 541 GTP + 22 Ala-tRNA(Ala) + 7 Arg-tRNA(Arg) + 9 Asn-tRNA(Asn) + 5 Asp-tRNA(Asp) + 2 Cys-tRNA(Cys) + 4 Gln-tRNA(Gln) + 7 Glu-tRNA(Glu) + 19 Gly-tRNA(Gly) + 15 His-tRNA(His) + 18 Ile-tRNA(Ile) + 36 Leu-tRNA(Leu) + 2 Lys-tRNA(Lys) + 14 Met-tRNA(Met) + 16 Phe-tRNA(Phe) + 9 Pro-tRNA(Pro) + 16 Ser-tRNA(Ser) + 20 Thr-tRNA(Thr) + 9 Trp-tRNA(Trp) + 15 Tyr-tRNA(Tyr) + 25 Val-tRNA(Val) -> 1082 H+ + 1082 phosphate + 541 ADP + 541 GDP + 22 tRNA(Ala) + 7 tRNA(Arg) + 9 tRNA(Asn) + 5 tRNA(Asp) + 2 tRNA(Cys) + 4 tRNA(Gln) + 7 tRNA(Glu) + 19 tRNA(Gly) + 15 tRNA(His) + 18 tRNA(Ile) + 36 tRNA(Leu) + 2 tRNA(Lys) + 14 tRNA(Met) + 16 tRNA(Phe) + 9 tRNA(Pro) + 16 tRNA(Ser) + 20 tRNA(Thr) + 9 tRNA(Trp) + 15 tRNA(Tyr) + 25 tRNA(Val) + Q0275_peptide  (cytoplasm)

306. glycyl-tRNA synthetase
   ATP + L-glycine + tRNA(Gly) -> AMP + diphosphate + Gly-tRNA(Gly)  (cytoplasm)
   Genes: GRS1 [YBR121C]

307. r_YAL012W_peptide_translation
   1582 H2O + 791 ATP + 791 GTP + 41 Ala-tRNA(Ala) + 13 Arg-tRNA(Arg) + 22 Asn-tRNA(Asn) + 21 Asp-tRNA(Asp) + 15 Gln-tRNA(Gln) + 21 Glu-tRNA(Glu) + 28 Gly-tRNA(Gly) + 14 His-tRNA(His) + 24 Ile-tRNA(Ile) + 40 Leu-tRNA(Leu) + 22 Lys-tRNA(Lys) + 4 Met-tRNA(Met) + 14 Phe-tRNA(Phe) + 17 Pro-tRNA(Pro) + 29 Ser-tRNA(Ser) + 28 Thr-tRNA(Thr) + 2 Trp-tRNA(Trp) + 10 Tyr-tRNA(Tyr) + 30 Val-tRNA(Val) -> 1582 H+ + 1582 phosphate + 791 ADP + 791 GDP + 41 tRNA(Ala) + 13 tRNA(Arg) + 22 tRNA(Asn) + 21 tRNA(Asp) + 15 tRNA(Gln) + 21 tRNA(Glu) + 28 tRNA(Gly) + 14 tRNA(His) + 24 tRNA(Ile) + 40 tRNA(Leu) + 22 tRNA(Lys) + 4 tRNA(Met) + 14 tRNA(Phe) + 17 tRNA(Pro) + 29 tRNA(Ser) + 28 tRNA(Thr) + 2 tRNA(Trp) + 10 tRNA(Tyr) + 30 tRNA(Val) + YAL012W_peptide  (cytoplasm)

308. YAL012W folding into c
   YAL012W_peptide -> YAL012W_folding  (cytoplasm)

309. r_0310_complex_formation
   4 YAL012W_folding -> r_0310_complex  (cytoplasm)

310. r_0815_3_fwd_complex_formation
   4 YAL012W_folding -> r_0815_3_fwd_complex  (cytoplasm)

311. r_0815_3_rvs_complex_formation
   4 YAL012W_folding -> r_0815_3_rvs_complex  (cytoplasm)

312. YAL012W Misfolding
   YAL012W_folding -> YAL012W_misfolding  (cytoplasm)

313. YAL012W Misfolding
   YAL012W_misfolding -> YAL012W_subunit  (cytoplasm)

314. r_YAL012W_subunit_degradation
   512 H2O + 512 ATP + YAL012W_subunit -> 512 H+ + 512 phosphate + 21 L-glutamate + 4 L-methionine + 41 L-alanine + 15 L-glutamine + 512 ADP + 21 L-aspartate + 28 L-glycine + 13 L-arginine + 22 L-asparagine + 29 L-serine + 14 L-histidine + 24 L-isoleucine + 17 L-proline + 28 L-threonine + 2 L-tryptophan + 10 L-tyrosine + 40 L-leucine + 22 L-lysine + 14 L-phenylalanine + 30 L-valine  (cytoplasm)

315. 8-amino-7-oxononanoate synthase
   L-alanine + pimeloyl-CoA -> 4 H+ + coenzyme A + carbon dioxide + 8-amino-7-oxononanoate  (cytoplasm)

316. g-glutamyltransferase
   L-alanine + glutathione -> L-cysteinylglycine + L-gamma-glutamyl-L-alanine  (cytoplasm)
   Genes: ECM38 [YLR299W]

317. L-cysteinylglycine dipeptidase
   H2O + L-cysteinylglycine -> L-glycine + L-cysteine  (cytoplasm)
   Genes: DUG1 [YFR044C]

318. gamma-glutamylcysteine synthetase
   L-glutamate + ATP + L-cysteine -> H+ + phosphate + ADP + L-gamma-glutamyl-L-cysteine  (cytoplasm)
   Genes: GSH1 [YJL101C]

319. O-succinylhomoserine lyase (L-cysteine)
   L-cysteine + O-succinyl-L-homoserine -> H+ + L-cystathionine + succinate  (cytoplasm)
   Genes: HSU1 [YLL058W]

320. cystathionine g-lyase
   H2O + L-cystathionine -> ammonium + 2-oxobutanoate + L-cysteine  (cytoplasm)
   Genes: CYS3 [YAL012W]

321. O-Succinyl-L-homoserine succinate-lyase (deaminating; 2-oxobutanoate-forming)
   H+ + ammonium + 2-oxobutanoate + succinate -> H2O + O-succinyl-L-homoserine  (cytoplasm)
   Genes: HSU1 [YLL058W]

322. O-succinylhomoserine lyase (L-cysteine)
   L-cysteine + O-succinyl-L-homoserine -> H+ + L-cystathionine + succinate  (cytoplasm)
   Genes: YML082W

323. O-succinylhomoserine lyase (L-cysteine)
   H+ + L-cystathionine + succinate -> L-cysteine + O-succinyl-L-homoserine  (cytoplasm)
   Genes: YML082W

324. O-succinylhomoserine lyase (L-cysteine)
   L-cysteine + O-succinyl-L-homoserine -> H+ + L-cystathionine + succinate  (cytoplasm)
   Genes: CYS3 [YAL012W]

325. O-succinylhomoserine lyase (L-cysteine)
   H+ + L-cystathionine + succinate -> L-cysteine + O-succinyl-L-homoserine  (cytoplasm)
   Genes: CYS3 [YAL012W]

326. thiazole phosphate synthesis (ribose 5-phosphate)
   H+ + L-glycine + L-cysteine + O-acetyl-L-homoserine + ribose-5-phosphate -> pyruvate + 3 H2O + ammonium + carbon dioxide + gamma-aminobutyrate + acetate + 4-methyl-5-(2-phosphonooxyethyl)thiazole  (cytoplasm)

327. thiamine-phosphate diphosphorylase
   H+ + 4-methyl-5-(2-phosphonooxyethyl)thiazole + 4-amino-2-methyl-5-diphosphomethylpyrimidine -> diphosphate + TMP  (cytoplasm)
   Genes: THI6 [YPL214C]

328. thiamin phosphatase
   H2O + TMP -> phosphate + thiamine  (cytoplasm)
   Genes: DIA3 [YDL024C]

329. thiamine diphosphokinase
   ATP + thiamine -> H+ + AMP + TDP  (cytoplasm)
   Genes: THI80 [YOR143C]

330. thiamine-diphosphate kinase
   ATP + TDP -> ADP + thiamine(1+) triphosphate(4-)  (cytoplasm)
   Genes: THI80 [YOR143C]

331. cofactor pseudoreaction
   0.00265 NAD + 0.00015 NADH + 0.00057 NADP(+) + 0.0027 NADPH + 0.00019 coenzyme A + 6.34e-05 THF + 1e-05 FAD + 0.00099 riboflavin + 1.2e-06 TDP + 1e-06 heme a -> cofactor  (cytoplasm)

332. thiaminase
   H2O + thiamine -> H+ + 5-(2-hydroxyethyl)-4-methylthiazole + 4-amino-5-hydroxymethyl-2-methylpyrimidine  (cytoplasm)

333. hydroxymethylpyrimidine kinase (ATP)
   ATP + 4-amino-5-hydroxymethyl-2-methylpyrimidine -> H+ + ADP + 4-amino-2-methyl-5-phosphomethylpyrimidine  (cytoplasm)
   Genes: THI20 [YOL055C]

334. phosphomethylpyrimidine kinase
   ATP + 4-amino-2-methyl-5-phosphomethylpyrimidine -> ADP + 4-amino-2-methyl-5-diphosphomethylpyrimidine  (cytoplasm)
   Genes: THI20 [YOL055C]

335. phosphomethylpyrimidine kinase
   ATP + 4-amino-2-methyl-5-phosphomethylpyrimidine -> ADP + 4-amino-2-methyl-5-diphosphomethylpyrimidine  (cytoplasm)
   Genes: THI21 [YPL258C]

336. phosphomethylpyrimidine kinase
   ATP + 4-amino-2-methyl-5-phosphomethylpyrimidine -> ADP + 4-amino-2-methyl-5-diphosphomethylpyrimidine  (cytoplasm)
   Genes: THI22 [YPR121W]

337. hydroxymethylpyrimidine kinase (ATP)
   ATP + 4-amino-5-hydroxymethyl-2-methylpyrimidine -> H+ + ADP + 4-amino-2-methyl-5-phosphomethylpyrimidine  (cytoplasm)
   Genes: THI21 [YPL258C]

338. hydroxymethylpyrimidine kinase (ATP)
   ATP + 4-amino-5-hydroxymethyl-2-methylpyrimidine -> H+ + ADP + 4-amino-2-methyl-5-phosphomethylpyrimidine  (cytoplasm)
   Genes: THI22 [YPR121W]

339. hydroxyethylthiazole kinase
   ATP + 5-(2-hydroxyethyl)-4-methylthiazole -> H+ + ADP + 4-methyl-5-(2-phosphonooxyethyl)thiazole  (cytoplasm)
   Genes: THI6 [YPL214C]

340. thiamine-phosphate kinase
   ATP + TMP -> ADP + TDP  (cytoplasm)

341. pyruvate carboxylase
   pyruvate + ATP + bicarbonate -> H+ + phosphate + ADP + oxaloacetate  (cytoplasm)
   Genes: PYC2 [YBR218C]

342. malate dehydrogenase, cytoplasmic
   H+ + NADH + oxaloacetate -> NAD + (S)-malate  (cytoplasm)
   Genes: MDH2 [YOL126C]

343. malate dehydrogenase, cytoplasmic
   NAD + (S)-malate -> H+ + NADH + oxaloacetate  (cytoplasm)
   Genes: MDH2 [YOL126C]

344. phosphoenolpyruvate carboxykinase
   ATP + oxaloacetate -> carbon dioxide + phosphoenolpyruvate + ADP  (cytoplasm)
   Genes: PCK1 [YKR097W]

345. 3-deoxy-D-arabino-heptulosonate 7-phosphate synthetase
   H2O + D-erythrose 4-phosphate + phosphoenolpyruvate -> phosphate + 7-phospho-2-dehydro-3-deoxy-D-arabino-heptonic acid  (cytoplasm)
   Genes: ARO3 [YDR035W]

346. 3-phosphoshikimate 1-carboxyvinyltransferase
   phosphoenolpyruvate + 3-phosphoshikimic acid -> phosphate + 5-O-(1-carboxyvinyl)-3-phosphoshikimic acid  (cytoplasm)
   Genes: ARO1 [YDR127W]

347. chorismate synthase
   5-O-(1-carboxyvinyl)-3-phosphoshikimic acid -> phosphate + chorismate  (cytoplasm)
   Genes: ARO2 [YGL148W]

348. 4-amino-4-deoxychorismate synthase
   chorismate + L-glutamine -> L-glutamate + 4-amino-4-deoxychorismate  (cytoplasm)
   Genes: ABZ1 [YNR033W]

349. 4-aminobenzoate synthase
   4-amino-4-deoxychorismate -> pyruvate + H+ + 4-aminobenzoate  (cytoplasm)
   Genes: ABZ2 [YMR289W]

350. pyruvate carboxylase
   pyruvate + ATP + bicarbonate -> H+ + phosphate + ADP + oxaloacetate  (cytoplasm)
   Genes: PYC1 [YGL062W]

351. oxaloacetate carboxy-lyase (pyruvate-forming)
   H+ + oxaloacetate -> pyruvate + carbon dioxide  (cytoplasm)
   Genes: YER010C

352. pyruvate decarboxylase
   pyruvate + H+ -> carbon dioxide + acetaldehyde  (cytoplasm)
   Genes: PDC6 [YGR087C]

353. alcohol dehydrogenase, (acetaldehyde to ethanol)
   H+ + NADH + acetaldehyde -> NAD + ethanol  (cytoplasm)
   Genes: ADH1 [YOL086C]

354. alcohol dehydrogenase (ethanol to acetaldehyde)
   NAD + ethanol -> H+ + NADH + acetaldehyde  (cytoplasm)
   Genes: ADH2 [YMR303C]

355. acetaldehyde dehydrogenase
   NAD + H2O + acetaldehyde -> H+ + NADH + acetate  (cytoplasm)
   Genes: HFD1 [YMR110C]

356. acetaldehyde dehydrogenase
   NAD + H2O + acetaldehyde -> H+ + NADH + acetate  (cytoplasm)
   Genes: ALD2 [YMR170C]

357. acetaldehyde dehydrogenase
   NAD + H2O + acetaldehyde -> H+ + NADH + acetate  (cytoplasm)
   Genes: ALD5 [YER073W]

358. acetaldehyde dehydrogenase
   NAD + H2O + acetaldehyde -> H+ + NADH + acetate  (cytoplasm)
   Genes: ALD4 [YOR374W]

359. ethylnitronate:oxygen 2-oxidoreductase (nitrite-forming)
   2 H+ + H2O + acetaldehyde + FMN + Nitrite -> oxygen + FMNH2 + Ethylnitronate  (cytoplasm)
   Genes: YJR149W

360. FMNH2-dependent alkanesulfonate monooxygenase
   oxygen + FMNH2 + 2-hydroxyethane-1-sulfonate -> H+ + H2O + FMN + sulphite + glycolaldehyde  (cytoplasm)

361. fumarate reductase (FMN)
   FMN + succinate -> fumarate + FMNH2  (cytoplasm)
   Genes: FRD1 [YEL047C]

362. riboflavin-5-phosphate phosphohydrolase
   H2O + FMN -> phosphate + riboflavin  (cytoplasm)
   Genes: DIA3 [YDL024C]

363. riboflavin-5-phosphate phosphohydrolase
   phosphate + riboflavin -> H2O + FMN  (cytoplasm)
   Genes: DIA3 [YDL024C] Closed in the default model.

364. sulfite reductase (NADPH2)
   5 H+ + 3 NADPH + sulphite -> 3 H2O + 3 NADP(+) + hydrogen sulfide  (cytoplasm)
   Genes: MET10 [YFR030W] and MET5 [YJR137C]

365. Hydrogen sulfide oxidation
   2 oxygen + hydrogen sulfide -> H+ + sulphate  (cytoplasm)

366. sulfate adenylyltransferase
   H+ + ATP + sulphate -> diphosphate + 5'-adenylyl sulfate  (cytoplasm)
   Genes: MET3 [YJR010W]

367. adenylyl-sulfate kinase
   ATP + 5'-adenylyl sulfate -> H+ + ADP + 3'-phospho-5'-adenylyl sulfate  (cytoplasm)
   Genes: MET14 [YKL001C]

368. phosphoadenylyl-sulfate reductase (thioredoxin)
   3'-phospho-5'-adenylyl sulfate + TRX1 -> 2 H+ + adenosine 3',5'-bismonophosphate + TRX1 disulphide + sulphite  (cytoplasm)
   Genes: TRX2 [YGR209C] and MET16 [YPR167C]

369. 3',5'-bisphosphate nucleotidase
   H2O + adenosine 3',5'-bismonophosphate -> phosphate + AMP  (cytoplasm)
   Genes: MET22 [YOL064C]

370. thioredoxin reductase (NADPH)
   H+ + NADPH + TRX1 disulphide -> NADP(+) + TRX1  (cytoplasm)
   Genes: TRR1 [YDR353W]

371. (R)-2,3-Dihydroxy-3-methylbutanoate:NADP+ oxidoreductase (isomerizing)
   NADP(+) + (R)-2,3-dihydroxy-3-methylbutanoate <-> H+ + NADPH + 3-hydroxy-3-methyl-2-oxobutanoate  (cytoplasm)

372. (R)-2,3-dihydroxy-3-methylbutanoate:NADP+ oxidoreductase (isomerizing)
   NADP(+) + (R)-2,3-dihydroxy-3-methylbutanoate <-> H+ + NADPH + (2S)-2-acetolactate  (cytoplasm)

373. phosphoadenylyl-sulfate reductase (thioredoxin)
   3'-phospho-5'-adenylyl sulfate + TRX1 -> 2 H+ + adenosine 3',5'-bismonophosphate + TRX1 disulphide + sulphite  (cytoplasm)
   Genes: TRX1 [YLR043C] and MET16 [YPR167C]

374. ribonucleoside-triphosphate reductase (ATP)
   ATP + TRX1 -> H2O + dATP + TRX1 disulphide  (cytoplasm)
   Genes: TRX2 [YGR209C]

375. ribonucleoside-triphosphate reductase (CTP)
   CTP + TRX1 -> H2O + dCTP + TRX1 disulphide  (cytoplasm)
   Genes: TRX2 [YGR209C]

376. dCTP deaminase
   H+ + H2O + dCTP -> ammonium + dUTP  (cytoplasm)
   Genes: DCD1 [YHR144C]

377. dUTP diphosphatase
   H2O + dUTP -> H+ + diphosphate + dUMP  (cytoplasm)
   Genes: HAM1 [YJR069C]

378. dCMP deaminase
   ammonium + dUMP -> H+ + H2O + dCMP  (cytoplasm)
   Genes: DCD1 [YHR144C]

379. dCMP deaminase
   H+ + H2O + dCMP -> ammonium + dUMP  (cytoplasm)
   Genes: DCD1 [YHR144C]

380. thymidylate synthase
   5,10-methylenetetrahydrofolate + dUMP -> dihydrofolic acid + dTMP  (cytoplasm)
   Genes: CDC21 [YOR074C]

381. dTMP kinase
   ATP + dTMP -> ADP + dTDP  (cytoplasm)
   Genes: CDC8 [YJR057W]

382. nucleoside diphosphate kinase
   ATP + dTDP -> ADP + dTTP  (cytoplasm)
   Genes: YNK1 [YKL067W]

383. dTTP diphosphohydrolase
   H2O + dTTP -> H+ + diphosphate + dTMP  (cytoplasm)
   Genes: HAM1 [YJR069C]

384. 5'-nucleotidase (dTMP)
   H2O + dTMP -> phosphate + thymidine  (cytoplasm)

385. thymidine kinase (ATP:thymidine)
   ATP + thymidine -> H+ + ADP + dTMP  (cytoplasm)

386. uridylate kinase (dUMP)
   ATP + dUMP -> ADP + dUDP  (cytoplasm)
   Genes: URA6 [YKL024C]

387. nucleoside diphosphate kinase
   ATP + dUDP -> ADP + dUTP  (cytoplasm)
   Genes: YNK1 [YKL067W]

388. dUTP diphosphatase
   H2O + dUTP -> H+ + diphosphate + dUMP  (cytoplasm)
   Genes: DUT1 [YBR252W]

389. 5'-nucleotidase (dUMP)
   H2O + dUMP -> phosphate + 2'-deoxyuridine  (cytoplasm)

390. deoxyuridine kinase (ATP:deoxyuridine)
   ATP + 2'-deoxyuridine -> H+ + ADP + dUMP  (cytoplasm)

391. nucleoside diphosphate kinase
   ADP + dUTP -> ATP + dUDP  (cytoplasm)
   Genes: YNK1 [YKL067W]

392. 5'-nucleotidase (dCMP)
   H2O + dCMP -> phosphate + deoxycytidine  (cytoplasm)

393. deoxycytidine deaminase
   H+ + H2O + deoxycytidine -> ammonium + 2'-deoxyuridine  (cytoplasm)
   Genes: CDD1 [YLR245C]

394. cytidylate kinase (dCMP)
   ATP + dCMP <-> ADP + dCDP  (cytoplasm)

395. nucleoside diphosphate kinase
   ATP + dCDP -> ADP + dCTP  (cytoplasm)
   Genes: YNK1 [YKL067W]

396. ribonucleoside-triphosphate reductase (GTP)
   GTP + TRX1 -> H2O + TRX1 disulphide + dGTP  (cytoplasm)
   Genes: TRX2 [YGR209C]

397. nucleoside-triphosphatase (dGTP)
   H2O + dGTP -> H+ + phosphate + dGDP  (cytoplasm)

398. deoxyguanylate kinase (dGMP:ATP)
   ADP + dGDP -> ATP + dGMP  (cytoplasm)
   Genes: GUK1 [YDR454C]

399. deoxyguanylate kinase (dGMP:ATP)
   ATP + dGMP -> ADP + dGDP  (cytoplasm)
   Genes: GUK1 [YDR454C]

400. nucleoside diphosphate kinase
   ATP + dGDP -> ADP + dGTP  (cytoplasm)
   Genes: YNK1 [YKL067W]

401. 2'-Deoxyguanosine 5'-triphosphate diphosphohydrolase
   H2O + dGTP -> H+ + diphosphate + dGMP  (cytoplasm)
   Genes: HAM1 [YJR069C]

402. 5'-nucleotidase (dGMP)
   H2O + dGMP -> phosphate + 2'-deoxyguanosine  (cytoplasm)

403. nucleoside-diphosphatase (dGDP)
   H2O + dGDP -> H+ + phosphate + dGMP  (cytoplasm)

404. ribonucleoside-triphosphate reductase (UTP)
   UTP + TRX1 -> H2O + dUTP + TRX1 disulphide  (cytoplasm)
   Genes: TRX2 [YGR209C]

405. ribonucleotide reductase
   ADP + TRX1 -> H2O + dADP + TRX1 disulphide  (cytoplasm)
   Genes: RNR1 [YER070W]

406. ribonucleotide reductase
   ADP + TRX1 -> H2O + dADP + TRX1 disulphide  (cytoplasm)
   Genes: RNR4 [YGR180C]

407. ribonucleotide reductase
   ADP + TRX1 -> H2O + dADP + TRX1 disulphide  (cytoplasm)
   Genes: RNR3 [YIL066C]

408. ribonucleotide reductase
   ADP + TRX1 -> H2O + dADP + TRX1 disulphide  (cytoplasm)
   Genes: RNR2 [YJL026W]

409. ribonucleotide reductase
   CDP + TRX1 -> H2O + TRX1 disulphide + dCDP  (cytoplasm)
   Genes: RNR1 [YER070W]

410. ribonucleotide reductase
   CDP + TRX1 -> H2O + TRX1 disulphide + dCDP  (cytoplasm)
   Genes: RNR4 [YGR180C]

411. ribonucleotide reductase
   CDP + TRX1 -> H2O + TRX1 disulphide + dCDP  (cytoplasm)
   Genes: RNR3 [YIL066C]

412. ribonucleotide reductase
   CDP + TRX1 -> H2O + TRX1 disulphide + dCDP  (cytoplasm)
   Genes: RNR2 [YJL026W]

413. ribonucleotide reductase
   GDP + TRX1 -> H2O + dGDP + TRX1 disulphide  (cytoplasm)
   Genes: RNR1 [YER070W]

414. ribonucleotide reductase
   GDP + TRX1 -> H2O + dGDP + TRX1 disulphide  (cytoplasm)
   Genes: RNR4 [YGR180C]

415. ribonucleotide reductase
   GDP + TRX1 -> H2O + dGDP + TRX1 disulphide  (cytoplasm)
   Genes: RNR3 [YIL066C]

416. ribonucleotide reductase
   GDP + TRX1 -> H2O + dGDP + TRX1 disulphide  (cytoplasm)
   Genes: RNR2 [YJL026W]

417. L-methionine:thioredoxin-disulfide S-oxidoreductase
   TRX1 + L-methionine (S)-S-oxide -> H2O + L-methionine + TRX1 disulphide  (cytoplasm)
   Genes: MXR1 [YER042W]

418. L-methionine:oxidized-thioredoxin S-oxidoreductase
   TRX1 + L-Methionine S-oxide -> H2O + L-methionine + TRX1 disulphide  (cytoplasm)
   Genes: YKL069W

419. sulfate adenylyltransferase (ADP)
   H+ + ADP + sulphate -> phosphate + 5'-adenylyl sulfate  (cytoplasm)
   Genes: APA1 [YCL050C]

420. ion pseudoreaction
   3.04e-05 iron(2+) + 0.02 sulphate + 0.00363 potassium + 0.00397 sodium + 0.00129 chloride + 0.00273 Mn(2+) + 0.000748 Zn(2+) + 0.000217 Ca(2+) + 0.00124254 Mg(2+) + 0.000659 Cu2(+) -> ion  (cytoplasm)

421. O4-succinyl-L-homoserine:hydrogen sulfide S-(3-amino-3-carboxypropyl)transferase; O-succinyl-L-homoserine succinate-lyase (adding hydrogen sulfide)
   hydrogen sulfide + O-succinyl-L-homoserine -> L-homocysteine + succinate  (cytoplasm)
   Genes: STR2 [YJR130C]

422. O4-succinyl-L-homoserine:hydrogen sulfide S-(3-amino-3-carboxypropyl)transferase; O-succinyl-L-homoserine succinate-lyase (adding hydrogen sulfide)
   L-homocysteine + succinate -> hydrogen sulfide + O-succinyl-L-homoserine  (cytoplasm)
   Genes: HSU1 [YLL058W]

423. O4-succinyl-L-homoserine:hydrogen sulfide S-(3-amino-3-carboxypropyl)transferase; O-succinyl-L-homoserine succinate-lyase (adding hydrogen sulfide)
   hydrogen sulfide + O-succinyl-L-homoserine -> L-homocysteine + succinate  (cytoplasm)
   Genes: HSU1 [YLL058W]

424. O4-succinyl-L-homoserine:hydrogen sulfide S-(3-amino-3-carboxypropyl)transferase; O-succinyl-L-homoserine succinate-lyase (adding hydrogen sulfide)
   L-homocysteine + succinate -> hydrogen sulfide + O-succinyl-L-homoserine  (cytoplasm)
   Genes: YML082W

425. O4-succinyl-L-homoserine:hydrogen sulfide S-(3-amino-3-carboxypropyl)transferase; O-succinyl-L-homoserine succinate-lyase (adding hydrogen sulfide)
   hydrogen sulfide + O-succinyl-L-homoserine -> L-homocysteine + succinate  (cytoplasm)
   Genes: YML082W

426. O-Succinyl-L-homoserine succinate-lyase (deaminating; 2-oxobutanoate-forming)
   H+ + ammonium + 2-oxobutanoate + succinate -> H2O + O-succinyl-L-homoserine  (cytoplasm)
   Genes: YML082W

427. O-Succinyl-L-homoserine succinate-lyase (deaminating; 2-oxobutanoate-forming)
   H2O + O-succinyl-L-homoserine -> H+ + ammonium + 2-oxobutanoate + succinate  (cytoplasm)
   Genes: HSU1 [YLL058W]

428. 2-aminobutanoate:2-oxoglutarate aminotransferase
   L-glutamate + 2-oxobutanoate <-> 2-oxoglutarate + 2-aminobutanoate  (cytoplasm)

429. L-erythro-4-hydroxyglutamate:2-oxoglutarate aminotransferase
   2-oxoglutarate + erythro-4-hydroxy-L-glutamic acid -> L-glutamate + 4-hydroxy-2-oxoglutarate  (cytoplasm)
   Genes: AAT2 [YLR027C]

430. glutamate 5-kinase
   L-glutamate + ATP -> ADP + L-gamma-glutamyl phosphate  (cytoplasm)
   Genes: PRO1 [YDR300C]

431. glutamate-5-semialdehyde dehydrogenase
   H+ + NADPH + L-gamma-glutamyl phosphate -> phosphate + NADP(+) + L-glutamic 5-semialdehyde  (cytoplasm)
   Genes: PRO2 [YOR323C]

432. L-glutamate 5-semialdehyde dehydratase
   L-glutamic 5-semialdehyde <-> H+ + H2O + 1-pyrroline-5-carboxylate  (cytoplasm)

433. pyrroline-5-carboxylate reductase
   2 H+ + NADPH + 1-pyrroline-5-carboxylate -> NADP(+) + L-proline  (cytoplasm)
   Genes: PRO3 [YER023W]

434. prolyl-tRNA synthetase
   ATP + L-proline + tRNA(Pro) -> H+ + AMP + diphosphate + Pro-tRNA(Pro)  (cytoplasm)
   Genes: YHR020W

435. r_YAL022C_peptide_translation
   2074 H2O + 1037 ATP + 1037 GTP + 26 Ala-tRNA(Ala) + 18 Arg-tRNA(Arg) + 23 Asn-tRNA(Asn) + 25 Asp-tRNA(Asp) + 4 Cys-tRNA(Cys) + 12 Gln-tRNA(Gln) + 32 Glu-tRNA(Glu) + 29 Gly-tRNA(Gly) + 9 His-tRNA(His) + 44 Ile-tRNA(Ile) + 51 Leu-tRNA(Leu) + 20 Lys-tRNA(Lys) + 20 Met-tRNA(Met) + 40 Phe-tRNA(Phe) + 16 Pro-tRNA(Pro) + 48 Ser-tRNA(Ser) + 36 Thr-tRNA(Thr) + 8 Trp-tRNA(Trp) + 15 Tyr-tRNA(Tyr) + 42 Val-tRNA(Val) -> 2074 H+ + 2074 phosphate + 1037 ADP + 1037 GDP + 26 tRNA(Ala) + 18 tRNA(Arg) + 23 tRNA(Asn) + 25 tRNA(Asp) + 4 tRNA(Cys) + 12 tRNA(Gln) + 32 tRNA(Glu) + 29 tRNA(Gly) + 9 tRNA(His) + 44 tRNA(Ile) + 51 tRNA(Leu) + 20 tRNA(Lys) + 20 tRNA(Met) + 40 tRNA(Phe) + 16 tRNA(Pro) + 48 tRNA(Ser) + 36 tRNA(Thr) + 8 tRNA(Trp) + 15 tRNA(Tyr) + 42 tRNA(Val) + YAL022C_peptide  (cytoplasm)

436. YAL022C_Post_translation_PSTA_sec_RAC_complex
   YAL022C_peptide -> YAL022C_translocate_1  (cytoplasm)

437. YAL022C_Post_translation_PSTA_sec_Ssa1_Ydj1_Snl1_complex
   H2O + ATP + YAL022C_translocate_1 -> H+ + phosphate + ADP + YAL022C_translocate_2  (cytoplasm)

438. YAL022C_Post_translation_PSTA_sec_SEC61SEC63C_complex
   YAL022C_translocate_2 -> YAL022C_translocate_3  (cytoplasm)

439. glycyl-tRNA synthetase
   ATP + L-glycine + tRNA(Gly) -> AMP + diphosphate + Gly-tRNA(Gly)  (cytoplasm)
   Genes: GRS2 [YPR081C]

440. r_YAL023C_peptide_translation
   3042 H2O + 1521 ATP + 1521 GTP + 45 Ala-tRNA(Ala) + 33 Arg-tRNA(Arg) + 37 Asn-tRNA(Asn) + 36 Asp-tRNA(Asp) + 11 Cys-tRNA(Cys) + 22 Gln-tRNA(Gln) + 30 Glu-tRNA(Glu) + 50 Gly-tRNA(Gly) + 21 His-tRNA(His) + 39 Ile-tRNA(Ile) + 79 Leu-tRNA(Leu) + 34 Lys-tRNA(Lys) + 25 Met-tRNA(Met) + 51 Phe-tRNA(Phe) + 35 Pro-tRNA(Pro) + 67 Ser-tRNA(Ser) + 37 Thr-tRNA(Thr) + 27 Trp-tRNA(Trp) + 34 Tyr-tRNA(Tyr) + 47 Val-tRNA(Val) -> 3042 H+ + 3042 phosphate + 1521 ADP + 1521 GDP + 45 tRNA(Ala) + 33 tRNA(Arg) + 37 tRNA(Asn) + 36 tRNA(Asp) + 11 tRNA(Cys) + 22 tRNA(Gln) + 30 tRNA(Glu) + 50 tRNA(Gly) + 21 tRNA(His) + 39 tRNA(Ile) + 79 tRNA(Leu) + 34 tRNA(Lys) + 25 tRNA(Met) + 51 tRNA(Phe) + 35 tRNA(Pro) + 67 tRNA(Ser) + 37 tRNA(Thr) + 27 tRNA(Trp) + 34 tRNA(Tyr) + 47 tRNA(Val) + YAL023C_peptide  (cytoplasm)

441. YAL023C_Post_translation_PSTA_sec_RAC_complex
   YAL023C_peptide -> YAL023C_translocate_1  (cytoplasm)

442. YAL023C_Post_translation_PSTA_sec_Ssa1_Ydj1_Snl1_complex
   H2O + ATP + YAL023C_translocate_1 -> H+ + phosphate + ADP + YAL023C_translocate_2  (cytoplasm)

443. YAL023C_Post_translation_PSTA_sec_SEC61SEC63C_complex
   YAL023C_translocate_2 -> YAL023C_translocate_3  (cytoplasm)

444. histidyl-tRNA synthetase
   ATP + L-histidine + tRNA(His) -> AMP + diphosphate + His-tRNA(His)  (cytoplasm)
   Genes: HTS1 [YPR033C]

445. r_YAL026C_peptide_translation
   5426 H2O + 2713 ATP + 2713 GTP + 87 Ala-tRNA(Ala) + 58 Arg-tRNA(Arg) + 82 Asn-tRNA(Asn) + 85 Asp-tRNA(Asp) + 13 Cys-tRNA(Cys) + 47 Gln-tRNA(Gln) + 89 Glu-tRNA(Glu) + 76 Gly-tRNA(Gly) + 27 His-tRNA(His) + 109 Ile-tRNA(Ile) + 126 Leu-tRNA(Leu) + 78 Lys-tRNA(Lys) + 29 Met-tRNA(Met) + 79 Phe-tRNA(Phe) + 45 Pro-tRNA(Pro) + 97 Ser-tRNA(Ser) + 84 Thr-tRNA(Thr) + 18 Trp-tRNA(Trp) + 52 Tyr-tRNA(Tyr) + 75 Val-tRNA(Val) -> 5426 H+ + 5426 phosphate + 2713 ADP + 2713 GDP + 87 tRNA(Ala) + 58 tRNA(Arg) + 82 tRNA(Asn) + 85 tRNA(Asp) + 13 tRNA(Cys) + 47 tRNA(Gln) + 89 tRNA(Glu) + 76 tRNA(Gly) + 27 tRNA(His) + 109 tRNA(Ile) + 126 tRNA(Leu) + 78 tRNA(Lys) + 29 tRNA(Met) + 79 tRNA(Phe) + 45 tRNA(Pro) + 97 tRNA(Ser) + 84 tRNA(Thr) + 18 tRNA(Trp) + 52 tRNA(Tyr) + 75 tRNA(Val) + YAL026C_peptide  (cytoplasm)

446. YAL026C_Post_translation_PSTA_sec_RAC_complex
   YAL026C_peptide -> YAL026C_translocate_1  (cytoplasm)

447. YAL026C_Post_translation_PSTA_sec_Ssa1_Ydj1_Snl1_complex
   H2O + ATP + YAL026C_translocate_1 -> H+ + phosphate + ADP + YAL026C_translocate_2  (cytoplasm)

448. YAL026C_Post_translation_PSTA_sec_SEC61SEC63C_complex
   YAL026C_translocate_2 -> YAL026C_translocate_3  (cytoplasm)

449. isoleucyl-tRNA synthetase
   ATP + L-isoleucine + tRNA(Ile) -> AMP + diphosphate + Ile-tRNA(Ile)  (cytoplasm)
   Genes: ILS1 [YBL076C]

450. r_YAL035W_peptide_translation
   4014 H2O + 2007 ATP + 2007 GTP + 84 Ala-tRNA(Ala) + 44 Arg-tRNA(Arg) + 33 Asn-tRNA(Asn) + 61 Asp-tRNA(Asp) + 7 Cys-tRNA(Cys) + 50 Gln-tRNA(Gln) + 123 Glu-tRNA(Glu) + 54 Gly-tRNA(Gly) + 12 His-tRNA(His) + 48 Ile-tRNA(Ile) + 92 Leu-tRNA(Leu) + 122 Lys-tRNA(Lys) + 18 Met-tRNA(Met) + 20 Phe-tRNA(Phe) + 36 Pro-tRNA(Pro) + 63 Ser-tRNA(Ser) + 47 Thr-tRNA(Thr) + 6 Trp-tRNA(Trp) + 18 Tyr-tRNA(Tyr) + 65 Val-tRNA(Val) -> 4014 H+ + 4014 phosphate + 2007 ADP + 2007 GDP + 84 tRNA(Ala) + 44 tRNA(Arg) + 33 tRNA(Asn) + 61 tRNA(Asp) + 7 tRNA(Cys) + 50 tRNA(Gln) + 123 tRNA(Glu) + 54 tRNA(Gly) + 12 tRNA(His) + 48 tRNA(Ile) + 92 tRNA(Leu) + 122 tRNA(Lys) + 18 tRNA(Met) + 20 tRNA(Phe) + 36 tRNA(Pro) + 63 tRNA(Ser) + 47 tRNA(Thr) + 6 tRNA(Trp) + 18 tRNA(Tyr) + 65 tRNA(Val) + YAL035W_peptide  (cytoplasm)

451. YAL035W folding into c
   YAL035W_peptide -> YAL035W_folding  (cytoplasm)

452. r_0804_1_complex_formation
   YAL035W_folding -> r_0804_1_complex  (cytoplasm)

453. YAL035W Misfolding
   YAL035W_folding -> YAL035W_misfolding  (cytoplasm)

454. YAL035W Misfolding
   YAL035W_misfolding -> YAL035W_subunit  (cytoplasm)

455. r_YAL035W_subunit_degradation
   1302 H2O + 1302 ATP + YAL035W_subunit -> 1302 H+ + 1302 phosphate + 123 L-glutamate + 18 L-methionine + 84 L-alanine + 50 L-glutamine + 1302 ADP + 61 L-aspartate + 54 L-glycine + 44 L-arginine + 33 L-asparagine + 63 L-serine + 7 L-cysteine + 12 L-histidine + 48 L-isoleucine + 36 L-proline + 47 L-threonine + 6 L-tryptophan + 18 L-tyrosine + 92 L-leucine + 122 L-lysine + 20 L-phenylalanine + 65 L-valine  (cytoplasm)

456. kynurenine aminotransferase
   L-alanine + kynurenic acid -> pyruvate + L-kynurenine  (cytoplasm)
   Genes: BNA3 [YJL060W]

457. kynureninase
   H2O + L-kynurenine -> H+ + L-alanine + anthranilate  (cytoplasm)
   Genes: BNA5 [YLR231C]

458. phenylalanine transaminase
   L-alanine + keto-phenylpyruvate -> pyruvate + L-phenylalanine  (cytoplasm)
   Genes: ARO9 [YHR137W]

459. phenylalanine transaminase
   2-oxoglutarate + L-phenylalanine -> L-glutamate + keto-phenylpyruvate  (cytoplasm)
   Genes: ARO8 [YGL202W]

460. phenylalanine transaminase
   L-glutamate + keto-phenylpyruvate -> 2-oxoglutarate + L-phenylalanine  (cytoplasm)
   Genes: ARO8 [YGL202W]

461. leucine transaminase
   2-oxoglutarate + L-leucine -> L-glutamate + 4-methyl-2-oxopentanoate  (cytoplasm)
   Genes: BAT2 [YJR148W]